Transport in Fulvimarina pelagi HTCC2506
Subsystem of EMBL GEMs Fulvimarina pelagi HTCC2506, a genome-scale metabolic model of Fulvimarina pelagi HTCC2506. It holds 51 reactions and 52 genes.
The model file names no subsystems; reactions are grouped by the subsystem or pathway that their identifiers have in BiGG, VMH, KEGG or MetaCyc, so a group may be only a fragment of its pathway.

- H+ [extracellular space] + 2-Phosphoglycolate [extracellular space] <=> 2-Phosphoglycolate [cytosol] + H+ [cytosol]. 2 Phosphoglycolate transport inout via proton symport, no gene assigned.
- 5-Methylthio-D-ribose [extracellular space] + H+ [extracellular space] <=> 5-Methylthio-D-ribose [cytosol] + H+ [cytosol]. 5 Methylthio D ribose transport inout via proton symport, no gene assigned.
- ATP [cytosol] + H2O [cytosol] + L-Arabinose [extracellular space] => ADP [cytosol] + L-Arabinose [cytosol] + H+ [cytosol] + Phosphate [cytosol]. L-arabinose transport via ABC system (EC 3.6.3.17), encoded by WP_007068064.1.
- L-Arabinose [extracellular space] + H+ [extracellular space] <=> L-Arabinose [cytosol] + H+ [cytosol]. L-arabinose transport via proton symport, no gene assigned.
- Cadmium [cytosol] + H+ [extracellular space] + Potassium [extracellular space] => H+ [cytosol] + Potassium [cytosol] + Cadmium [extracellular space]. Cadminum transport out via antiport, no gene assigned.
- ATP [cytosol] + H2O [cytosol] + Choline sulfate [extracellular space] => ADP [cytosol] + H+ [cytosol] + Phosphate [cytosol] + Choline sulfate [cytosol]. Choline sulfate transport in via ABC system, no gene assigned.
- Cytosine [extracellular space] + H+ [extracellular space] => Cytosine [cytosol] + H+ [cytosol]. Cytosine transport in via proton symport, no gene assigned.
- ATP [cytosol] + Cu2+ [cytosol] + H2O [cytosol] => ADP [cytosol] + H+ [cytosol] + Phosphate [cytosol] + Cu2+ [extracellular space]. Copper export via ATPase (EC 3.6.3.4), encoded by WP_040489054.1 or WP_081448431.1.
- D-Alanine [extracellular space] + H+ [extracellular space] <=> D-Alanine [cytosol] + H+ [cytosol]. D-alanine transport via proton symport, encoded by WP_007065311.1 or WP_007067154.1.
- Dodecanoate (n-C12:0) [periplasm] + H+ [periplasm] => Dodecanoate (n-C12:0) [cytosol] + H+ [cytosol]. Dodecanoate transport via proton symport, encoded by WP_007067744.1.
- H+ [extracellular space] + Dextrin [extracellular space] => H+ [cytosol] + Dextrin [cytosol]. Dextrin transport in via proton symport, no gene assigned.
- H+ [extracellular space] + D-Serine [extracellular space] <=> H+ [cytosol] + D-Serine [cytosol]. D-serine transport via proton symport, encoded by WP_007067154.1.
- 1-deoxy-D-xylulose [extracellular space] <=> 1-deoxy-D-xylulose [periplasm]. 1-deoxy-d-xyluose transport, no gene assigned.
- Ethanolamine [extracellular space] + H+ [extracellular space] => Ethanolamine [cytosol] + H+ [cytosol]. Ethanolamine transport inout via proton symport, encoded by WP_007065322.1.
- ATP [cytosol] + H2O [cytosol] + Fe2+ [extracellular space] => ADP [cytosol] + Fe2+ [cytosol] + H+ [cytosol] + Phosphate [cytosol]. Iron (II) transport via ABC system, encoded by WP_007068766.1.
- Phosphoenolpyruvate [cytosol] + D-Fructose [extracellular space] => D-Fructose 1-phosphate [cytosol] + Pyruvate [cytosol]. D-fructose transport via PEP:Pyr PTS, encoded by WP_007065480.1 or (WP_007065480.1 and WP_007066627.1 and WP_040489398.1).
- Fumarate [extracellular space] + H+ [extracellular space] <=> Fumarate [cytosol] + H+ [cytosol]. Fumarate reversible transport via symport, encoded by WP_007066075.1.
- D-Galactonate [extracellular space] + H+ [extracellular space] <=> D-Galactonate [cytosol] + H+ [cytosol]. D-galactonate transport via proton symport, reversible, no gene assigned.
- ATP [cytosol] + H2O [cytosol] + D-Glucose [extracellular space] => ADP [cytosol] + D-Glucose [cytosol] + H+ [cytosol] + Phosphate [cytosol]. D-glucose transport via ABC system (EC 3.6.3.17), encoded by WP_007067512.1 and WP_007068065.1 and WP_007068066.1.
- D-Gluconate [extracellular space] + H+ [extracellular space] <=> D-Gluconate [cytosol] + H+ [cytosol]. D-gluconate transport via proton symport, reversible, no gene assigned.
- ATP [cytosol] + H2O [cytosol] + L-Glutamate [extracellular space] => ADP [cytosol] + L-Glutamate [cytosol] + H+ [cytosol] + Phosphate [cytosol]. L-glutamate transport via ABC system (EC 3.6.3.21), encoded by WP_007067840.1 and WP_007068708.1.
- L-Glutamate [extracellular space] + H+ [extracellular space] <=> L-Glutamate [cytosol] + H+ [cytosol]. L glutamate transport via proton symport  reversible, encoded by WP_007066075.1.
- L-Glutamate [extracellular space] + Sodium [extracellular space] => L-Glutamate [cytosol] + Sodium [cytosol]. Na+/glutamate symport, encoded by WP_007066075.1.
- ATP [cytosol] + H2O [cytosol] + Glycine [periplasm] => ADP [cytosol] + Glycine [cytosol] + H+ [cytosol] + Phosphate [cytosol]. Glycine transport via ABC system, encoded by WP_007065456.1 and WP_007065457.1 and WP_007065458.1 and WP_040489258.1.
- Glycine betaine [extracellular space] + H+ [extracellular space] <=> Glycine betaine [cytosol] + H+ [cytosol]. Glycine betaine transport via proton symport, reversible, encoded by WP_007066884.1 or WP_081448253.1.
- H+ [periplasm] + Hexadecanoate (n-C16:0) [periplasm] => H+ [cytosol] + Hexadecanoate (n-C16:0) [cytosol]. Hexadecanoate transport via proton symport, encoded by WP_007067049.1.
- ATP [cytosol] + H2O [cytosol] + Potassium [extracellular space] => ADP [cytosol] + H+ [cytosol] + Potassium [cytosol] + Phosphate [cytosol]. Potassium ABC transporter (EC 3.6.3.12), encoded by WP_007068434.1 and WP_007068435.1 and WP_040489178.1.
- L-Lysine [cytosol] + H+ [extracellular space] => H+ [cytosol] + L-Lysine [extracellular space]. L lysine transport out via proton antiport reversible, encoded by WP_007065468.1.
- H+ [extracellular space] + D-Malate [extracellular space] => H+ [cytosol] + D-Malate [cytosol]. D malate transport in via proton symport, no gene assigned.
- H+ [extracellular space] + L-Malate [extracellular space] <=> H+ [cytosol] + L-Malate [cytosol]. L malate reversible transport via proton symport, encoded by WP_007066075.1.
- ATP [cytosol] + H2O [cytosol] + Maltose [extracellular space] => ADP [cytosol] + H+ [cytosol] + Maltose [cytosol] + Phosphate [cytosol]. Maltose transport via ABC system (EC 3.6.3.19), encoded by WP_007067512.1 and WP_007068065.1 and WP_007068066.1.
- ATP [cytosol] + H2O [cytosol] + Maltoheptaose [extracellular space] => ADP [cytosol] + H+ [cytosol] + Maltoheptaose [cytosol] + Phosphate [cytosol]. MALTHPabc, encoded by WP_007067512.1 and WP_007068065.1 and WP_007068066.1.
- Magnesium [extracellular space] => Magnesium [cytosol]. Magnesium transport in/out via permease (no H+), encoded by WP_007066778.1.
- H+ [periplasm] + Ammonium [periplasm] => H+ [cytosol] + Ammonium [cytosol]. Ammonia ireversible transport (periplasm), encoded by WP_007065777.1.
- ATP [cytosol] + H2O [cytosol] + Nickel [extracellular space] => ADP [cytosol] + H+ [cytosol] + Nickel [cytosol] + Phosphate [cytosol]. Nickel transport via ABC system (EC 3.6.3.24), no gene assigned.
- H+ [extracellular space] + Nitrite [extracellular space] <=> H+ [cytosol] + Nitrite [cytosol]. Nitrite transport in via proton symport, reversible, encoded by WP_007068396.1.
- H+ [extracellular space] + Nitrate [extracellular space] => H+ [cytosol] + Nitrate [cytosol]. Nitrate transport in via proton symport, encoded by WP_007068396.1.
- ATP [cytosol] + H2O [cytosol] + Phosphate [extracellular space] => ADP [cytosol] + H+ [cytosol] + 2 Phosphate [cytosol]. Phosphate transport via ABC system (EC 3.6.3.27), encoded by WP_007065473.1 or (WP_007065471.1 and WP_007065472.1 and WP_007065473.1 and WP_081448259.1).
- ATP [cytosol] + H2O [cytosol] + L-Proline [extracellular space] => ADP [cytosol] + H+ [cytosol] + Phosphate [cytosol] + L-Proline [cytosol]. L-proline transport via ABC system, encoded by WP_007067223.1 and WP_007067224.1 and WP_007067225.1.
- ATP [cytosol] + H2O [cytosol] + Putrescine [extracellular space] => ADP [cytosol] + H+ [cytosol] + Phosphate [cytosol] + Putrescine [cytosol]. Putrescine transport via ABC system (EC 3.6.3.31), encoded by WP_007067184.1 and WP_007067185.1 and WP_007067186.1 and WP_007067187.1.
- Putrescine [cytosol] + Agmatine [periplasm] <=> Agmatine [cytosol] + Putrescine [periplasm]. Agmatine/putrescine antiporter (periplasm), encoded by WP_007066614.1.
- ATP [cytosol] + H2O [cytosol] + D-Ribose [extracellular space] => ADP [cytosol] + H+ [cytosol] + Phosphate [cytosol] + D-Ribose [cytosol]. D-ribose transport via ABC system (EC 3.6.3.17), encoded by WP_007067512.1 and WP_007068065.1 and WP_007068066.1.
- H+ [extracellular space] + Shikimate [extracellular space] <=> H+ [cytosol] + Shikimate [cytosol]. SKMt2, encoded by WP_007067809.1.
- H+ [extracellular space] + Sulfate [extracellular space] => H+ [cytosol] + Sulfate [cytosol]. Sulfate transport in via proton symport, encoded by WP_040489347.1.
- H+ [periplasm] + Spermidine [periplasm] => H+ [cytosol] + Spermidine [cytosol]. Spermidine transport in via proton symport, no gene assigned.
- Sulfur [extracellular space] <=> Sulfur [cytosol]. Sulfur diffusion, spontaneous (no gene).
- Succinate [cytosol] + L-tartrate [extracellular space] <=> L-tartrate [cytosol] + Succinate [extracellular space]. Tartrate/succinate antiporter, no gene assigned.
- ATP [cytosol] + H2O [cytosol] + Trehalose [extracellular space] => ADP [cytosol] + H+ [cytosol] + Phosphate [cytosol] + Trehalose [cytosol]. Trehalose  transport via ABC system, encoded by WP_007067512.1 and WP_007068065.1 and WP_007068066.1.
- H+ [periplasm] + Tetradecanoate (n-C14:0) [periplasm] => H+ [cytosol] + Tetradecanoate (n-C14:0) [cytosol]. Tetradecanoate transport via proton symport, encoded by WP_007067744.1.
- ATP [cytosol] + H2O [cytosol] + D-Xylose [extracellular space] => ADP [cytosol] + H+ [cytosol] + Phosphate [cytosol] + D-Xylose [cytosol]. D-xylose transport via ABC system, encoded by (WP_007067030.1 and WP_007067031.1 and WP_040488888.1) or (WP_007067512.1 and WP_007068065.1 and WP_007068066.1) or (WP_007067525.1 and WP_007067581.1 and WP_007067582.1).
- H+ [extracellular space] + D-Xylose [extracellular space] => H+ [cytosol] + D-Xylose [cytosol]. D-xylose transport in via proton symport, encoded by WP_007068257.1.

Genes: WP_007066614.1, WP_007068064.1, WP_040489054.1, WP_081448431.1, WP_007065311.1, WP_007067154.1, WP_007067744.1, WP_007065322.1, WP_007068766.1, WP_007065480.1, WP_007066627.1, WP_040489398.1, WP_007066075.1, WP_007067512.1, WP_007068065.1, WP_007068066.1, WP_007067840.1, WP_007068708.1, WP_007065456.1, WP_007065457.1, WP_007065458.1, WP_040489258.1, WP_007066884.1, WP_081448253.1, WP_007067049.1, WP_007068434.1, WP_007068435.1, WP_040489178.1, WP_007065468.1, WP_007066778.1, WP_007065777.1, WP_007068396.1, WP_007065473.1, WP_007065471.1, WP_007065472.1, WP_081448259.1, WP_007067223.1, WP_007067224.1, WP_007067225.1, WP_007067184.1, WP_007067185.1, WP_007067186.1, WP_007067187.1, WP_007067809.1, WP_040489347.1, WP_007067030.1, WP_007067031.1, WP_040488888.1, WP_007067525.1, WP_007067581.1, WP_007067582.1, WP_007068257.1